1946334.0 (lanl/friendlyNets), a genome-scale metabolic model of Chthonomonas sp. UBA2387: subsystems with one or two reactions
The model file names no subsystems; reactions are grouped by the subsystem or pathway that their identifiers have in BiGG, VMH, KEGG or MetaCyc, so a group may be only a fragment of its pathway.

Pentose and glucuronate interconversions
1. UDP-glucose:NAD+ 6-oxidoreductase, EC 1.1.1.22
   UDP-glucose + H2O + 2 NAD <-> UDPglucuronate + 2 NADH + 3 H+  (cytosol)
   Genes: MBL8048250.1
2. 2,5-dioxopentanoate:NADP+ 5-oxidoreductase, EC 1.2.1.26, 1.2.1.3
   H2O + NADP + 2,5-Dioxopentanoate -> NADPH + 2-Oxoglutarate + 2 H+  (cytosol)
   Genes: MBL8049227.1

superpathway of (Kdo)2-lipid A biosynthesis
1. D-arabinose-5-phosphate aldose-ketose-isomerase, EC 5.3.1.13
   D-Arabinose5-phosphate <-> D-Ribulose5-phosphate  (cytosol)
   Genes: MBL8048979.1

(aminomethyl)phosphonate degradation
1. diphosphate phosphohydrolase, EC 3.6.1.1
   H2O + PPi -> 2 Phosphate + H+  (cytosol)
   Genes: MBL8048259.1

Tyrosine metabolism
1. Homogentisate:oxygen 1,2-oxidoreductase (decyclizing), EC 1.13.11.5
   Homogentisate + O2 -> 4-Maleylacetoacetate + H+  (cytosol)
   Genes: MBL8048566.1
2. 4-fumarylacetoacetate fumarylhydrolase, EC 3.7.1.2
   Acetoacetate + H+ + Fumarate <-> Fumarylacetoacetate + H2O  (cytosol)
   Genes: MBL8047193.1

poly(ribitol phosphate) wall teichoic acid biosynthesis I (B. subtilis)
1. UDP-N-acetyl-D-mannosamine:N-acetyl-beta-D-glucosaminyldiphosphoundecaprenol beta-1,4-N-acetylmannosaminyltransferase, EC 2.4.1.187
   UDP-N-acetyl-D-mannosamine + Undecaprenyl diphospho N-acetyl-glucosamine <-> N-Acetyl-beta-D-mannosaminyl-1,4-N-acetyl-D- glucosaminyldiphosphoundecaprenol + UDP  (cytosol)
   Genes: MBL8047976.1 or MBL8049477.1

L-lysine biosynthesis I
1. L-Aspartate-4-semialdehyde hydro-lyase (adding pyruvate and cyclizing), EC 4.2.1.52
   L-Aspartate4-semialdehyde + Pyruvate -> Dihydrodipicolinate + 2 H2O + H+  (cytosol)
   Genes: MBL8047838.1

Carbon fixation in photosynthetic organisms
1. Sedoheptulose 1,7-bisphosphate D-glyceraldehyde-3-phosphate-lyase, EC 4.1.2.-, 4.1.2.13
   Sedoheptulose 1,7-bisphosphate <-> D-Erythrose4-phosphate + Glycerone-phosphate  (cytosol)
   Genes: MBL8048809.1
2. D-Fructose 6-phosphate:D-glyceraldehyde-3-phosphate glycolaldehyde transferase, EC 2.2.1.1
   D-fructose-6-phosphate + Glyceraldehyde3-phosphate <-> D-Xylulose5-phosphate + D-Erythrose4-phosphate  (cytosol)
   Genes: MBL8047744.1

Benzoate degradation
1. Succinyl-CoA:3-oxoadipate CoA-transferase, EC 2.8.3.6
   3-Oxoadipate + 5 H+ + Succinyl-CoA <-> 3-Oxoadipyl-CoA + Succinate  (cytosol)
   Genes: MBL8047198.1 or MBL8048704.1

rubber biosynthesis
1. Farnesyl diphosphate:Isopentenyl diphosphate farnesyl cistransferase, EC 2.5.1.-
   Isopentenyldiphosphate + Farnesyldiphosphate -> trans,trans,cis-Geranylgeranyl diphosphate + PPi + H+  (cytosol)
   Genes: MBL8048230.1

D-Glutamine and D-glutamate metabolism
1. UDP-N-acetylmuramate:L-alanine ligase (ADP-forming), EC 6.3.2.8
   ATP + L-Alanine + UDP-MurNAc -> UDP-N-acetylmuramoyl-L-alanine + ADP + Phosphate + H+  (cytosol)
   Genes: MBL8049494.1
2. UDP-N-acetylmuramoyl-L-alanine:D-glutamate ligase(ADP-forming), EC 6.3.2.9
   D-Glutamate + ATP + UDP-N-acetylmuramoyl-L-alanine -> ADP + Phosphate + H+ + UDP-N-acetylmuramoyl-L-alanyl-D-glutamate  (cytosol)
   Genes: MBL8049507.1

ATP biosynthesis
1. F(1)-ATPase, EC 3.6.3.14, 7.1.2.2
   ADP [cytosol] + Phosphate [cytosol] + 4 H+ [extracellular space] <-> H2O [cytosol] + ATP [cytosol] + 3 H+ [cytosol]
   Genes: MBL8048713.1 and MBL8047634.1 and MBL8048712.1 and MBL8047633.1

Pyruvate metabolism
1. (S)-lactaldehyde:NAD+ oxidoreductase, EC 1.2.1.-, 1.2.1.21, 1.2.1.22
   L-Lactaldehyde + H2O + NAD <-> NADH + 2 H+ + L-Lactate  (cytosol)
   Genes: MBL8047247.1
2. ATP:pyruvate,phosphate phosphotransferase, EC 2.7.9.1
   ATP + Phosphate + Pyruvate -> PPi + AMP + Phosphoenolpyruvate + 2 H+  (cytosol)
   Genes: MBL8048193.1

Geraniol degradation
1. 3-hydroxy-3-(4-methylpent-3-en-1-yl)glutaryl-CoA acetate-lyase (7-methyl-3-oxooct-6-enoyl-CoA-forming), EC 4.1.3.26, 4.1.3.4
   3-Hydroxy-3-(4-methylpent-3-en-1-yl)glutaryl-CoA <-> 7-Methyl-3-oxo-6-octenoyl-CoA + Acetate  (cytosol)
   Genes: MBL8047084.1

D-Alanine metabolism
1. alanine racemase, EC 5.1.1.1
   L-Alanine <-> D-Alanine  (cytosol)
   Genes: MBL8047224.1

Thiamine metabolism
1. ATP:thiamine diphosphotransferase, EC 2.7.6.2
   Thiamin + ATP -> AMP + TPP + H+  (cytosol)
   Genes: MBL8048759.1
2. 1-Deoxy-D-xylulose-5-phosphate pyruvate-lyase (carboxylating), EC 2.2.1.7
   Pyruvate + H+ + Glyceraldehyde3-phosphate -> CO2 + 1-deoxy-D-xylulose5-phosphate  (cytosol)
   Genes: MBL8047293.1

Butanoate metabolism
1. Acetoacetate:CoA ligase (AMP-forming), EC 6.2.1.16
   ATP + CoA + Acetoacetate -> PPi + AMP + H+ + Acetoacetyl-CoA  (cytosol)
   Genes: MBL8047120.1

Synthesis and degradation of ketone bodies
1. (S)-3-hydroxy-3-methylglutaryl-CoA acetoacetate-lyase (acetyl-CoA-forming), EC 4.1.3.4
   HMG-CoA <-> Acetyl-CoA + Acetoacetate  (cytosol)
   Genes: MBL8047084.1
2. succinyl-CoA:acetoacetate CoA-transferase, EC 2.8.3.5
   Succinyl-CoA + Acetoacetate <-> Succinate + Acetoacetyl-CoA  (cytosol)
   Genes: MBL8048704.1 or MBL8047198.1

vancomycin resistance I
1. D-Ala-D-Ala dipeptidase, EC 3.4.13.22, 3.4.17.14
   Ala-Ala + H2O <-> 2 D-Alanine  (cytosol)
   Genes: MBL8048052.1

acetoin degradation
1. acetyl-CoA:acetoin O-acetyltransferase, EC 2.3.1.190
   ACTN + NAD + CoA <-> NADH + Acetyl-CoA + H+ + Acetaldehyde  (cytosol)
   Genes: MBL8048987.1

enterobacterial common antigen biosynthesis
1. UDP-N-acetyl-D-glucosamine:undecaprenyl-phosphate N-acetyl-D-glucosamine phosphotransferase, EC 2.7.8.33
   UDP-N-acetylglucosamine + Undecaprenylphosphate <-> UMP + Undecaprenyl diphospho N-acetyl-glucosamine  (cytosol)
   Genes: MBL8047624.1

aerobic respiration I (cytochrome c)
1. fumarate reductase complex (i.e. FRD, involved in anaerobic respiration, repressed in aerobic respiration), EC 1.3.5.1, 1.3.99.1
   Succinate + Ubiquinone-8 <-> Fumarate + Ubiquinol-8  (cytosol)
   Genes: MBL8047731.1 or MBL8047808.1 or MBL8049278.1

Selenocompound metabolism
1. ATP:selenide, water phosphotransferase, EC 2.7.9.3
   Selenide + H2O + ATP -> Selenophosphate + Phosphate + AMP + 2 H+  (cytosol)
   Genes: MBL8049401.1

long-chain fatty acid activation
1. acyl-coenzyme A ligase, EC 6.2.1.3
   ocdca + ATP + CoA -> PPi + AMP + H+ + strcoa  (cytosol)
   Genes: MBL8047120.1
2. acyl-coenzyme A ligase, EC 6.2.1.3
   Myristic acid + ATP + CoA -> PPi + AMP + H+ + Myristoyl-CoA  (cytosol)
   Genes: MBL8047120.1

Carbon fixation pathways in prokaryotes
1. Succinate:(acceptor) oxidoreductase, EC 1.3.99.1
   Fumarate + FADH2 -> FAD + Succinate + H+  (cytosol)
   Genes: MBL8047731.1

Glycerolipid metabolism
1. Glycerol:NAD+ oxidoreductase, EC 1.1.1.-, 1.1.1.1, 1.1.1.21
   NAD + Glycerol <-> D-Glyceraldehyde + NADH + H+  (cytosol)
   Genes: MBL8048044.1
2. D-Glyceraldehyde:NAD+ oxidoreductase, EC 1.2.1.3
   H2O + NAD + D-Glyceraldehyde -> NADH + 2 H+ + Glycerate  (cytosol)
   Genes: MBL8047244.1

beta-Alanine metabolism
1. 3-aminopropanal:NAD+ oxidoreductase, EC 1.2.1.-, 1.2.1.19, 1.2.1.3
   beta-Alanine + NADH + 2 H+ <-> 3-Aminopropanal + H2O + NAD  (cytosol)
   Genes: MBL8047244.1
2. (R)-Pantoate:beta-alanine ligase (AMP-forming), EC 6.3.2.1
   Pantoate + ATP + beta-Alanine -> PPi + AMP + 2 H+ + PAN  (cytosol)
   Genes: MBL8047910.1

Aminobenzoate degradation
1. 4-Nitrophenyl phosphate phosphohydrolase, EC 3.1.3.1, 3.1.3.2, 3.1.3.41
   4-Nitrophenyl phosphate + H2O -> PNP + Phosphate  (cytosol)
   Genes: MBL8048369.1

superpathway of histidine, purine, and pyrimidine biosynthesis
1. (S)-dihydroorotate:quinone oxidoreductase, EC 1.3.3.1, 1.3.5.2
   S-Dihydroorotate + Ubiquinone-8 -> Orotate + Ubiquinol-8  (cytosol)
   Genes: MBL8047223.1

9-decynoate biosynthesis
1. acyl-[acyl-carrier-protein] synthetase  (n-C10:0), EC 6.2.1.20
   Decanoate + ATP + ACP -> PPi + AMP + H+ + Decanoyl-ACP  (cytosol)
   Genes: MBL8047537.1

muropeptide degradation
1. L-alanyl-gamma-glutamate epimerase, EC 5.1.1.-, 5.1.1.20
   L-alanine-D-glutamate <-> L-alanine-L-glutamate  (cytosol)
   Genes: MBL8048814.1

sedoheptulose bisphosphate bypass
1. ATP:Sedoheptulose 7-phosphate 1-phosphotransferase, EC 2.7.1.11
   ATP + Sedoheptulose7-phosphate -> ADP + H+ + Sedoheptulose 1,7-bisphosphate  (cytosol)
   Genes: MBL8048664.1

Tryptophan metabolism
1. L-tryptophan:oxygen 2,3-oxidoreductase (decyclizing), EC 1.13.11.11, 1.13.11.52
   O2 + L-Tryptophan -> N-Formylkynurenine  (cytosol)
   Genes: MBL8047835.1
2. rxn02989
   2-Amino-3-carboxymuconate semialdehyde -> H2O + Quinolinate  (cytosol)

prenylated FMNH2 biosynthesis
1. rxn46694_c0, EC 2.5.1.129
   FMNH2 + DMAP <-> 3,3,4,5-tetramethyl-7-[(2S,3S,4R)-2,3,4-trihydroxy-5-(phosphonatooxy)pentyl]-2,3-dihydro-1H,7H-naphtho[1,8-fg]pteridine-9,11(8H,10H)-dione + Phosphate  (cytosol)
   Genes: MBL8047591.1

pyruvate fermentation to acetate and lactate I
1. pyruvate:NAD+ 2-oxidoreductase (CoA-acetylating), EC 1.2.1.-, 1.2.1.M10, 1.2.4.1
   NAD + CoA + Pyruvate -> NADH + CO2 + Acetyl-CoA  (cytosol)
   Genes: MBL8048988.1 or MBL8048227.1 or MBL8048226.1 or MBL8049316.1

methylerythritol phosphate pathway I
1. rxn43581_c0, EC 1.17.7.3
   Oxidized-flavodoxins + H2O + 1-Hydroxy-2-methyl-2-butenyl 4-diphosphate <-> Reduced-flavodoxins + 2 H+ + 2-C-methyl-D-erythritol2-4-cyclodiphosphate  (cytosol)
   Genes: MBL8049458.1

superpathway of menaquinol-8 biosynthesis II
1. RXN-10622
   1,4-Dihydroxy-6-naphthoate + UNKNOWN -> Cyclic de-hypoxanthine futalosine  (cytosol)
   Genes: MBL8048422.1

lipoate biosynthesis and incorporation III (Bacillus)
1. octanoyl:GcvH transferase, EC 2.3.1.181
   Gcv-H + Octanoyl-ACP <-> N(6)-octanoyl-L-lysine residue + H+ + ACP  (cytosol)
   Genes: MBL8048493.1

glycogen degradation I
1. maltodextrin phosphorylase, EC 2.4.1.1
   Phosphate + Maltotetraose -> Amylotriose + Glucose-1-phosphate  (cytosol)
   Genes: MBL8049237.1

Lysine degradation
1. 6-Amino-2-oxohexanoate cyclation
   2-Oxo-6-aminocaproate -> delta1-Piperideine-2-carboxylate + H2O + H+  (cytosol)

L-lysine degradation VII
1. RXN-8243
   H2O2 + 2-Oxo-6-aminocaproate -> 5-Aminopentanoate + H2O + CO2  (cytosol)

Lipid A-core biosynthesis (E. coli K-12)
1. heptosyltransferase I (LPS core synthesis), EC 2.4.-.-
   kdo2-lipid a + ADP-L-glycero-D-manno-heptose + 3 H+ -> heptosyl-kdo2-lipidA + ADP  (cytosol)
2. heptosyltransferase II (LPS core synthesis), EC 2.-.-.-
   ADP-L-glycero-D-manno-heptose + heptosyl-kdo2-lipidA -> ADP + heptosyl-heptosyl-kdo2-lipidA  (cytosol)

pyridoxal 5'-phosphate biosynthesis II
1. pyridoxal 5'-phosphate synthase (glutamine hydrolyzing), EC 4.3.3.6
   L-Glutamine + ribose-5-phosphate + Glyceraldehyde3-phosphate -> 3 H2O + Phosphate + Pyridoxal phosphate + L-Glutamate + H+  (cytosol)

L-histidine degradation II
1. N-formimidoyl-L-glutamate iminohydrolase, EC 3.5.3.13
   H2O + N-Formimino-L-glutamate -> N-formyl-L-glutamate + NH3  (cytosol)
2. beta-citryl-L-glutamate hydrolase, EC 3.5.1.68
   H2O + N-formyl-L-glutamate -> L-Glutamate + Formate  (cytosol)

L-methionine biosynthesis I
1. rxn41492_c0
   Dehydroalanine -> 2-iminiopropanoate  (cytosol)
2. rxn44493_c0
   H2O + 2-iminiopropanoate -> NH3 + Pyruvate  (cytosol)

L-cysteine degradation II
1. rxn47875_c0
   L-Cysteine -> H+ + H2S + Dehydroalanine  (cytosol)

sulfide oxidation III (persulfide dioxygenase)
1. S-sulfanylglutathione:oxygen oxidoreductase
   S-Sulfanylglutathione + O2 -> (2S)-2-azaniumyl-5-{[(2R)-1-[(carboxylatomethyl)amino]-1-oxo-3-(sulfinatosulfanyl)propan-2-yl]amino}-5-oxopentanoate + H+  (cytosol)
2. rxn41401_c0
   H2O + (2S)-2-azaniumyl-5-{[(2R)-1-[(carboxylatomethyl)amino]-1-oxo-3-(sulfinatosulfanyl)propan-2-yl]amino}-5-oxopentanoate -> GSH + Sulfite  (cytosol)

sulfur oxidation II (Fe+3-dependent)
1. R08677, EC 1.13.11.18
   GSH + S -> S-Sulfanylglutathione  (cytosol)